Methanosarcina barkeri MS_GCF_000970025.1.seed (wupeng1998/PEAR): ubiquinol-8 biosynthesis (eukaryotic)
Organism: Methanosarcina barkeri MS
3 reactions.
The model file names no subsystems; reactions are grouped by the subsystem or pathway that their identifiers have in BiGG, VMH, KEGG or MetaCyc, so a group may be only a fragment of its pathway.

1. RXN-9277, EC 1.14.13.-
   NADPH + O2 + H+ + 3-Octaprenyl-4-hydroxybenzoate => 3,4-dihydroxy-5-all-trans-octaprenylbenzoate + H2O + NADP  (cytosol)

2. 3-octaprenyl-4,5-dihydroxybenzoate methyltransferase, EC 2.1.1.114
   S-Adenosyl-L-methionine + 3,4-dihydroxy-5-all-trans-octaprenylbenzoate => S-Adenosyl-homocysteine + H+ + 3-(3,7,11,15,19,23-octamethyltetracosa-2,6,10,14,18,22-hexaenyl) -4-hydroxy-5-methoxy-benzoic acid  (cytosol)

3. RXN-9283, EC 4.1.1.-
   3-(3,7,11,15,19,23-octamethyltetracosa-2,6,10,14,18,22-hexaenyl) -4-hydroxy-5-methoxy-benzoic acid + H+ => CO2 + 2-Octaprenyl-6-methoxyphenol  (cytosol)